One subsystem of Path2Models BMID000000140458, a genome-scale metabolic model of Pseudomonas putida S16: 11 reactions and 7 genes.
The model assigns no subsystems; reactions are grouped by the KEGG pathway of their KEGG reaction, so a group may be only a fragment of its pathway. Arrows are two-way because the pipeline did not curate directions.

1. 3-fluorocatechol:oxygen 1,2-oxidoreductase, EC 1.13.11.1
   2 H(+) + 2-fluoromuconate <-> dioxygen + 3-fluorocatechol  (intracellular)
   Genes: PPS_2760 or PPS_3179

2. 3-fluorocyclohexadiene-cis,cis-1,2-diol-1-carboxylate:NAD+oxidoreductase (decarboxylating), EC 1.3.1.25
   H(+) + NAD(+) + 3-Fluorocyclohexadiene-cis,cis-1,2-diol-1-carboxylate <-> H(+) + NADH(2-) + CO(2) + 3-fluorocatechol  (intracellular)
   Genes: PPS_2762

3. 4-fluorocyclohexadiene-cis,cis-1,2-diol-1-carboxylate:NAD+oxidoreductase (decarboxylating), EC 1.3.1.25
   H(+) + NAD(+) + 4-Fluorocyclohexadiene-cis,cis-1,2-diol-1-carboxylate <-> H(+) + NADH(2-) + CO(2) + 4-Fluorocatechol  (intracellular)
   Genes: PPS_2762

4. 5-Fluorocyclohexadiene-cis,cis-1,2-diol-1-carboxylate:NAD+oxidoreductase (decarboxylating), EC 1.3.1.25
   H(+) + NAD(+) + 5-Fluorocyclohexadiene-cis,cis-1,2-diol-1-carboxylate <-> H(+) + NADH(2-) + CO(2) + 4-Fluorocatechol  (intracellular)
   Genes: PPS_2762

5. 4-fluorocatechol:oxygen 1,2-oxidoreductase, EC 1.13.11.1
   2 H(+) + 3-Fluoro-cis,cis-muconate <-> dioxygen + 4-Fluorocatechol  (intracellular)
   Genes: PPS_2760 or PPS_3179

6. 3-fluorobenzoate,NADH:oxygen oxidoreductase (1,2-hydroxylating), EC 1.14.12.10
   H(+) + NADH(2-) + dioxygen + 3-fluorobenzoate <-> NAD(+) + 5-Fluorocyclohexadiene-cis,cis-1,2-diol-1-carboxylate  (intracellular)
   Genes: PPS_2763 or PPS_2764 or PPS_2765

7. 4-fluorobenzoate,NADH:oxygen oxidoreductase (1,2-hydroxylating), EC 1.14.12.10
   H(+) + NADH(2-) + dioxygen + 4-fluorobenzoate <-> NAD(+) + 4-Fluorocyclohexadiene-cis,cis-1,2-diol-1-carboxylate  (intracellular)
   Genes: PPS_2763 or PPS_2764 or PPS_2765

8. 2-fluorobenzoate,NADH:oxygen oxidoreductase (1,2-hydroxylating), EC 1.14.12.10
   H(+) + NADH(2-) + dioxygen + 2-fluorobenzoate <-> NAD(+) + 2-Fluorocyclohexadiene-cis,cis-1,2-diol-1-carboxylate  (intracellular)
   Genes: PPS_2763 or PPS_2764 or PPS_2765

9. 2-fluorobenzoate,NADH:oxygen oxidoreductase (1,2-hydroxylating), EC 1.14.12.10
   H(+) + NADH(2-) + dioxygen + 2-fluorobenzoate <-> NAD(+) + 6-Fluorocyclohexadiene-cis,cis-1,2-diol-1-carboxylate  (intracellular)
   Genes: PPS_2763 or PPS_2764 or PPS_2765

10. 3-fluorobenzoate,NADH:oxygen oxidoreductase (1,2-hydroxylating), EC 1.14.12.10
   H(+) + NADH(2-) + dioxygen + 3-fluorobenzoate <-> NAD(+) + 3-Fluorocyclohexadiene-cis,cis-1,2-diol-1-carboxylate  (intracellular)
   Genes: PPS_2763 or PPS_2764 or PPS_2765

11. 4-fluoromuconolactone lyase (decyclizing), EC 5.5.1.1
   H(+) + 3-Fluoro-cis,cis-muconate <-> 4-Fluoromuconolactone  (intracellular)
   Genes: PPS_3181

Genes: PPS_2760, PPS_3179, PPS_2763, PPS_2764, PPS_2765, PPS_2762, PPS_3181

Subsystem: Fluorobenzoate degradation